One subsystem of bin29_SPAdes_re-assembly_contigs.fa_assembly.RAST.mdl (vicru93/Community-scale-metabolic-modelling-in-AD), a genome-scale metabolic model of an organism or community that the file does not name: 5 reactions and 11 genes.
The model file names no subsystems; reactions are grouped by the subsystem or pathway that their identifiers have in BiGG, VMH, KEGG or MetaCyc, so a group may be only a fragment of its pathway.

- H2O + LACT <=> D-Glucose + Galactose in the cytosol. Lactose galactohydrolase (EC 3.2.1.108, 3.2.1.23), encoded by bin29_SPAdes_re-assembly_contigs.fa_assembly.RAST.CDS.654 and bin29_SPAdes_re-assembly_contigs.fa_assembly.RAST.CDS.654_mRNA.
- D-Glucose <=> D-Fructose in the cytosol. D-glucose aldose-ketose-isomerase (EC 5.3.1.5), encoded by bin29_SPAdes_re-assembly_contigs.fa_assembly.RAST.CDS.569.
- ATP + D-Fructose => ADP + H+ + D-fructose-6-phosphate in the cytosol. ATP:D-fructose 6-phosphotransferase (EC 2.7.1.1, 2.7.1.4), encoded by bin29_SPAdes_re-assembly_contigs.fa_assembly.RAST.CDS.1189_mRNA and bin29_SPAdes_re-assembly_contigs.fa_assembly.RAST.CDS.1189.
- Maltose + Maltohexaose <=> D-Glucose + Maltoheptaose in the cytosol. Amylomaltase (maltohexaose) (EC 2.4.1.25), encoded by bin29_SPAdes_re-assembly_contigs.fa_assembly.RAST.CDS.1480_mRNA and bin29_SPAdes_re-assembly_contigs.fa_assembly.RAST.CDS.1480.
- H2O + Glycerone-phosphate => Phosphate + Glycerone in the cytosol. Glycerone phosphate phosphohydrolase (alkaline optimum) (EC 3.1.3.1, 3.1.3.2), encoded by bin29_SPAdes_re-assembly_contigs.fa_assembly.RAST.CDS.2095 and bin29_SPAdes_re-assembly_contigs.fa_assembly.RAST.CDS.2095_mRNA and bin29_SPAdes_re-assembly_contigs.fa_assembly.RAST.CDS.1173_mRNA and bin29_SPAdes_re-assembly_contigs.fa_assembly.RAST.CDS.1173.

Genes: bin29_SPAdes_re-assembly_contigs.fa_assembly.RAST.CDS.654, bin29_SPAdes_re-assembly_contigs.fa_assembly.RAST.CDS.654_mRNA, bin29_SPAdes_re-assembly_contigs.fa_assembly.RAST.CDS.1189_mRNA, bin29_SPAdes_re-assembly_contigs.fa_assembly.RAST.CDS.1189, bin29_SPAdes_re-assembly_contigs.fa_assembly.RAST.CDS.569, bin29_SPAdes_re-assembly_contigs.fa_assembly.RAST.CDS.2095, bin29_SPAdes_re-assembly_contigs.fa_assembly.RAST.CDS.2095_mRNA, bin29_SPAdes_re-assembly_contigs.fa_assembly.RAST.CDS.1173_mRNA, bin29_SPAdes_re-assembly_contigs.fa_assembly.RAST.CDS.1173, bin29_SPAdes_re-assembly_contigs.fa_assembly.RAST.CDS.1480_mRNA, bin29_SPAdes_re-assembly_contigs.fa_assembly.RAST.CDS.1480

Subsystem: Alternate Carbon Metabolism